(S)-lactate fermentation to propanoate, acetate and hydrogen in an organism or community that the file does not name
Subsystem of filtered-Reactions.tbl (DriesClose/Validation-PaRMMoSaHN), a genome-scale metabolic model of an organism or community that the file does not name. It holds 7 reactions and 11 genes.

1. ATP:acetate phosphotransferase (rxn00225_c0), EC 2.7.2.1
   ATP + Acetate ⇌ ADP + Acetylphosphate  (cytosol)
   Genes: HFBJIN_06555

2. (S)-Lactate:NAD+ oxidoreductase (rxn00499_c0), EC 1.1.1.27
   NAD + L-Lactate ⇌ H+ + Pyruvate + NADH  (cytosol)
   Genes: HFBJIN_05510 or HFBJIN_14420 or HFBJIN_20700 or HFBJIN_25060

3. Acetyl-CoA:formate C-acetyltransferase (rxn00157_c0), EC 2.3.1.54
   Pyruvate + CoA → Formate + Acetyl-CoA  (cytosol)
   Genes: HFBJIN_05485 or HFBJIN_05495

4. Pyruvate:carbon-dioxide ligase (ADP-forming) (rxn00250_c0), EC 6.4.1.1
   Pyruvate + ATP + H2CO3 → Phosphate + H+ + ADP + Oxaloacetate  (cytosol)
   Genes: HFBJIN_25400

5. (S)-malate hydro-lyase (fumarate-forming) (rxn00799_c0), EC 4.2.1.2
   L-Malate ⇌ H2O + Fumarate  (cytosol)
   Genes: HFBJIN_12180 or HFBJIN_16740 or HFBJIN_16900

6. 3-Mercaptolactate:NAD+ oxidoreductase (rxn02228_c0), EC 1.1.1.27
   NAD + 3-Mercaptolactate ⇌ H+ + NADH + Mercaptopyruvate  (cytosol)
   Genes: HFBJIN_05510 or HFBJIN_14420 or HFBJIN_20700 or HFBJIN_25060

7. propanoyl-CoA:formate C-propanoyltransferase (rxn04794_c0), EC 2.3.1.54
   CoA + 2-Oxobutyrate → Formate + Propionyl-CoA  (cytosol)
   Genes: HFBJIN_05485 or HFBJIN_05495

Genes: HFBJIN_05485, HFBJIN_05495, HFBJIN_06555, HFBJIN_25400, HFBJIN_05510, HFBJIN_14420, HFBJIN_20700, HFBJIN_25060, HFBJIN_12180, HFBJIN_16740, HFBJIN_16900